A KEGG organism pathway
Organism: Owenweeksia hongkongensis (Prokaryotes > Bacteria > Bacteroidota > Owenweeksia)
Projected from a reference pathway through KEGG orthologs, so not all of it need apply to this organism.

Reaction sequence 1
(1) D-Fructose 6-phosphate + D-Glyceraldehyde 3-phosphate <=> D-Erythrose 4-phosphate + D-Xylulose 5-phosphate (R01067, EC 2.2.1.1). Catalysed by transketolase: Oweho_1340, Oweho_1342.
(2) D-Erythrose 4-phosphate + D-Fructose 6-phosphate <=> Sedoheptulose 7-phosphate + D-Glyceraldehyde 3-phosphate. Sedoheptulose 7-phosphate + D-Glyceraldehyde 3-phosphate <=> D-Erythrose 4-phosphate + D-Fructose 6-phosphate (R08575, EC 2.2.1.2). Catalysed by transaldolase: Oweho_0858.
(3) Sedoheptulose 7-phosphate + D-Glyceraldehyde 3-phosphate <=> D-Ribose 5-phosphate + D-Xylulose 5-phosphate (R01641, EC 2.2.1.1). Catalysed by transketolase: Oweho_1340, Oweho_1342.
(4) D-Xylulose 5-phosphate <=> D-Ribulose 5-phosphate. D-Ribulose 5-phosphate <=> D-Xylulose 5-phosphate (R01529, EC 5.1.3.1). Catalysed by ribulose-phosphate 3-epimerase: Oweho_1519.
(5) D-Ribulose 5-phosphate <=> D-Ribose 5-phosphate. D-Ribose 5-phosphate <=> D-Ribulose 5-phosphate (R01056, EC 5.3.1.6). Catalysed by ribose 5-phosphate isomerase B: Oweho_2307.

Reaction sequence 2 (genes listed for only part of it)
(1) CO2 + D-Ribulose 1,5-bisphosphate <=> 3-Phospho-D-glycerate. Reaction R00024. No gene is listed for this step.
(2) 3-Phospho-D-glycerate <=> 3-Phospho-D-glyceroyl phosphate. ATP + 3-Phospho-D-glycerate <=> ADP + 3-Phospho-D-glyceroyl phosphate (R01512, EC 2.7.2.3). Catalysed by phosphoglycerate kinase: Oweho_2346.
(3) 3-Phospho-D-glyceroyl phosphate <=> D-Glyceraldehyde 3-phosphate. D-Glyceraldehyde 3-phosphate + Orthophosphate + NAD+ <=> 3-Phospho-D-glyceroyl phosphate + NADH + H+ (R01061, EC 1.2.1.12). Catalysed by glyceraldehyde 3-phosphate dehydrogenase (phosphorylating): Oweho_1015, Oweho_1330, Oweho_3507.
(4) D-Glyceraldehyde 3-phosphate <=> Glycerone phosphate (R01015, EC 5.3.1.1). Catalysed by triosephosphate isomerase (TIM): Oweho_3349.
(5) D-Glyceraldehyde 3-phosphate + Glycerone phosphate <=> D-Fructose 1,6-bisphosphate. D-Fructose 1,6-bisphosphate <=> Glycerone phosphate + D-Glyceraldehyde 3-phosphate (R01068, EC 4.1.2.13). Catalysed by fructose-bisphosphate aldolase, class I: Oweho_1514.
(6) D-Fructose 1,6-bisphosphate <=> D-Fructose 6-phosphate. D-Fructose 1,6-bisphosphate + H2O <=> D-Fructose 6-phosphate + Orthophosphate (R00762, EC 3.1.3.11). Catalysed by fructose-1,6-bisphosphatase I: Oweho_1688.
(7) D-Fructose 6-phosphate + D-Glyceraldehyde 3-phosphate <=> D-Erythrose 4-phosphate + D-Xylulose 5-phosphate. Reaction R01067 (Oweho_1340, Oweho_1342), as in step 1 of reaction sequence 1.
(8) D-Erythrose 4-phosphate + Glycerone phosphate <=> Sedoheptulose 1,7-bisphosphate. Sedoheptulose 1,7-bisphosphate <=> Glycerone phosphate + D-Erythrose 4-phosphate (R01829, EC 4.1.2.13). Catalysed by fructose-bisphosphate aldolase, class I: Oweho_1514.
(9) From the product of step 7: D-Erythrose 4-phosphate + D-Fructose 6-phosphate <=> Sedoheptulose 7-phosphate + D-Glyceraldehyde 3-phosphate. Reaction R08575 (Oweho_0858), as in step 2 of reaction sequence 1.
(10) From the product of step 8: Sedoheptulose 1,7-bisphosphate <=> Sedoheptulose 7-phosphate. Reaction R01845. No gene is listed for this step.
(11) Sedoheptulose 7-phosphate + D-Glyceraldehyde 3-phosphate <=> D-Ribose 5-phosphate + D-Xylulose 5-phosphate. Reaction R01641 (Oweho_1340, Oweho_1342), as in step 3 of reaction sequence 1.
(12) D-Ribose 5-phosphate <=> D-Ribulose 5-phosphate. Reaction R01056 (Oweho_2307), as in step 5 of reaction sequence 1.
(13) From the product of step 11: D-Xylulose 5-phosphate <=> D-Ribulose 5-phosphate. Reaction R01529 (Oweho_1519), as in step 4 of reaction sequence 1.
(14) D-Ribulose 5-phosphate <=> D-Ribulose 1,5-bisphosphate. Reaction R01523. No gene is listed for this step.

Reaction sequence 3 (genes listed for only part of it)
(1) Acetyl-CoA <=> Pyruvate. 2 Reduced ferredoxin + Acetyl-CoA + CO2 + 2 H+ <=> 2 Oxidized ferredoxin + Pyruvate + CoA (R01196, EC 1.2.7.11). Catalysed by 2-oxoglutarate/2-oxoacid ferredoxin oxidoreductase subunit alpha: Oweho_1961; 2-oxoglutarate/2-oxoacid ferredoxin oxidoreductase subunit beta: Oweho_1963.
(2) Pyruvate <=> Phosphoenolpyruvate. Reaction R00199 or R00206. No gene is listed for this step.
(3) Phosphoenolpyruvate <=> Oxaloacetate. Reaction R00345. No gene is listed for this step.
- Alternative to steps 2-3: Pyruvate <=> Oxaloacetate. ATP + Pyruvate + HCO3- <=> ADP + Orthophosphate + Oxaloacetate (R00344, EC 6.4.1.1). Catalysed by pyruvate carboxylase: Oweho_2935.
(4) Oxaloacetate <=> (S)-Malate. (S)-Malate + NAD+ <=> Oxaloacetate + NADH + H+ (R00342, EC 1.1.1.37). Catalysed by malate dehydrogenase: Oweho_0241.
(5) (S)-Malate <=> Fumarate. (S)-Malate <=> Fumarate + H2O (R01082, EC 4.2.1.2). Catalysed by fumarate hydratase, class II: Oweho_1627.
(6) Fumarate <=> Succinate. Quinone + Succinate <=> Hydroquinone + Fumarate (R02164, EC 1.3.5.1). Catalysed by succinate dehydrogenase flavoprotein subunit: Oweho_2662; succinate dehydrogenase iron-sulfur subunit: Oweho_2664; succinate dehydrogenase cytochrome b subunit: Oweho_2661.
(7) Succinate <=> Succinyl-CoA. ATP + Succinate + CoA <=> ADP + Orthophosphate + Succinyl-CoA (R00405, EC 6.2.1.5). Catalysed by succinyl-CoA synthetase alpha subunit: Oweho_0795; succinyl-CoA synthetase beta subunit: Oweho_0814.
(8) Succinyl-CoA <=> 2-Oxoglutarate. 2 Reduced ferredoxin + Succinyl-CoA + CO2 + 2 H+ <=> 2 Oxidized ferredoxin + 2-Oxoglutarate + CoA (R01197, EC 1.2.7.11, 1.2.7.3). Catalysed by 2-oxoglutarate/2-oxoacid ferredoxin oxidoreductase subunit alpha: Oweho_1961; 2-oxoglutarate/2-oxoacid ferredoxin oxidoreductase subunit beta: Oweho_1963.
(9) 2-Oxoglutarate <=> Isocitrate. Isocitrate + NADP+ <=> 2-Oxoglutarate + CO2 + NADPH + H+ (R00267, EC 1.1.1.42). Catalysed by isocitrate dehydrogenase: Oweho_0558.
(10) Isocitrate <=> cis-Aconitate. Isocitrate <=> cis-Aconitate + H2O (R01900, EC 4.2.1.3). Catalysed by aconitate hydratase: Oweho_1302; aconitate hydratase 2 / 2-methylisocitrate dehydratase: Oweho_1301.
(11) cis-Aconitate <=> Citrate. Citrate <=> cis-Aconitate + H2O (R01325, EC 4.2.1.3). Catalysed by aconitate hydratase: Oweho_1302; aconitate hydratase 2 / 2-methylisocitrate dehydratase: Oweho_1301.
(12) Citrate <=> (3S)-Citryl-CoA. Reaction R01322. No gene is listed for this step.
(13) (3S)-Citryl-CoA <=> Oxaloacetate + Acetyl-CoA. Reaction R00354. No gene is listed for this step.

Reaction sequence 4 (genes listed for only part of it)
(1) Phenylacetic acid <=> Phenylacetyl-CoA. ATP + Phenylacetic acid + CoA <=> AMP + Diphosphate + Phenylacetyl-CoA (R02539, EC 6.2.1.30). Catalysed by phenylacetate-CoA ligase: Oweho_1231.
(2) Phenylacetyl-CoA <=> 2-(1,2-Epoxy-1,2-dihydrophenyl)acetyl-CoA. Phenylacetyl-CoA + Oxygen + NADPH + H+ <=> 2-(1,2-Epoxy-1,2-dihydrophenyl)acetyl-CoA + H2O + NADP+ (R09838, EC 1.14.13.149). Catalysed by ring-1,2-phenylacetyl-CoA epoxidase subunit PaaA: Oweho_2267; ring-1,2-phenylacetyl-CoA epoxidase subunit PaaB: Oweho_2264; ring-1,2-phenylacetyl-CoA epoxidase subunit PaaC: Oweho_2263; ring-1,2-phenylacetyl-CoA epoxidase subunit PaaD: Oweho_2261; ring-1,2-phenylacetyl-CoA epoxidase subunit PaaE: Oweho_2268.
(3) 2-(1,2-Epoxy-1,2-dihydrophenyl)acetyl-CoA <=> 2-Oxepin-2(3H)-ylideneacetyl-CoA (R09837, EC 5.3.3.18). Catalysed by 2-(1,2-epoxy-1,2-dihydrophenyl)acetyl-CoA isomerase: Oweho_2259.
(4) 2-Oxepin-2(3H)-ylideneacetyl-CoA <=> 3-Oxo-5,6-dehydrosuberyl-CoA semialdehyde. 2-Oxepin-2(3H)-ylideneacetyl-CoA + H2O <=> 3-Oxo-5,6-dehydrosuberyl-CoA semialdehyde (R09836, EC 3.3.2.12). Catalysed by oxepin-CoA hydrolase / 3-oxo-5,6-dehydrosuberyl-CoA semialdehyde dehydrogenase: Oweho_2236.
(5) 3-Oxo-5,6-dehydrosuberyl-CoA semialdehyde <=> 3-Oxo-5,6-dehydrosuberyl-CoA. 3-Oxo-5,6-dehydrosuberyl-CoA semialdehyde + NADP+ + H2O <=> 3-Oxo-5,6-dehydrosuberyl-CoA + NADPH + H+ (R09820, EC 1.2.1.91). Catalysed by oxepin-CoA hydrolase / 3-oxo-5,6-dehydrosuberyl-CoA semialdehyde dehydrogenase: Oweho_2236.
(6) 3-Oxo-5,6-dehydrosuberyl-CoA <=> 5-Carboxy-2-pentenoyl-CoA. 3-Oxo-5,6-dehydrosuberyl-CoA + CoA <=> 5-Carboxy-2-pentenoyl-CoA + Acetyl-CoA (R09839, EC 2.3.1.223). Catalysed by 2-(1,2-epoxy-1,2-dihydrophenyl)acetyl-CoA isomerase: Oweho_2259.
(7) 5-Carboxy-2-pentenoyl-CoA <=> (3S)-3-Hydroxyadipyl-CoA. Reaction R06942. No gene is listed for this step.
(8) (3S)-3-Hydroxyadipyl-CoA <=> 3-Oxoadipyl-CoA. (3S)-3-Hydroxyadipyl-CoA + NAD+ <=> 3-Oxoadipyl-CoA + NADH + H+ (R06941, EC 1.1.1.157). Catalysed by 3-hydroxybutyryl-CoA dehydrogenase: Oweho_0631, Oweho_2257.
(9) 3-Oxoadipyl-CoA <=> Succinyl-CoA. Succinyl-CoA + Acetyl-CoA <=> CoA + 3-Oxoadipyl-CoA (R00829, EC 2.3.1.16, 2.3.1.174). Catalysed by acetyl-CoA acyltransferase: Oweho_1622; 3-oxoadipyl-CoA thiolase: Oweho_2249.

Reaction sequence 5 (genes listed for only part of it)
(1) beta-D-Glucose 6-phosphate <=> D-Glucono-1,5-lactone 6-phosphate. Reaction R02736 or R10907. No gene is listed for this step.
(2) D-Glucono-1,5-lactone 6-phosphate <=> 6-Phospho-D-gluconate. Reaction R02035. No gene is listed for this step.
(3) 6-Phospho-D-gluconate <=> D-Ribulose 5-phosphate. Reaction R01528 or R10221. No gene is listed for this step.
(4) D-Ribulose 5-phosphate <=> D-Xylulose 5-phosphate. Reaction R01529 (Oweho_1519), as in step 4 of reaction sequence 1.
(5) From the product of step 3: D-Ribulose 5-phosphate <=> D-Ribose 5-phosphate. Reaction R01056 (Oweho_2307), as in step 5 of reaction sequence 1.
(6) D-Ribose 5-phosphate + D-Xylulose 5-phosphate <=> Sedoheptulose 7-phosphate + D-Glyceraldehyde 3-phosphate. Reaction R01641 (Oweho_1340, Oweho_1342), as in step 3 of reaction sequence 1.
(7) Sedoheptulose 7-phosphate + D-Glyceraldehyde 3-phosphate <=> D-Erythrose 4-phosphate + D-Fructose 6-phosphate. Reaction R08575 (Oweho_0858), as in step 2 of reaction sequence 1.
(8) D-Erythrose 4-phosphate + D-Xylulose 5-phosphate <=> D-Fructose 6-phosphate + D-Glyceraldehyde 3-phosphate. Reaction R01067 (Oweho_1340, Oweho_1342), as in step 1 of reaction sequence 1.
(9) D-Fructose 6-phosphate <=> alpha-D-Glucose 6-phosphate. alpha-D-Glucose 6-phosphate <=> D-Fructose 6-phosphate (R13199, EC 5.3.1.9). Catalysed by glucose-6-phosphate isomerase: Oweho_2758; glucose/mannose-6-phosphate isomerase: Oweho_2560.
(10) alpha-D-Glucose 6-phosphate <=> beta-D-Glucose 6-phosphate (R02739, EC 5.3.1.9). Catalysed by glucose-6-phosphate isomerase: Oweho_2758; glucose/mannose-6-phosphate isomerase: Oweho_2560.

Reaction sequence 6
(1) Sulfate <=> Adenylyl sulfate. ATP + Sulfate <=> Diphosphate + Adenylyl sulfate (R00529, EC 2.7.7.4). Catalysed by sulfate adenylyltransferase subunit 1: Oweho_3299; sulfate adenylyltransferase subunit 2: Oweho_3298.
(2) Adenylyl sulfate <=> 3'-Phosphoadenylyl sulfate. ATP + Adenylyl sulfate <=> ADP + 3'-Phosphoadenylyl sulfate (R00509, EC 2.7.1.25). Catalysed by adenylylsulfate kinase: Oweho_3297.
(3) 3'-Phosphoadenylyl sulfate <=> Sulfite. Thioredoxin + 3'-Phosphoadenylyl sulfate <=> Thioredoxin disulfide + Sulfite + Adenosine 3',5'-bisphosphate (R02021, EC 1.8.4.8). Catalysed by phosphoadenosine phosphosulfate reductase: Oweho_2637.
(4) Sulfite <=> Hydrogen sulfide. Hydrogen sulfide + 3 NADP+ + 3 H2O <=> Sulfite + 3 NADPH + 3 H+ (R00858, EC 1.8.1.2). Catalysed by sulfite reductase (NADPH) flavoprotein alpha-component: Oweho_1348.

Reaction sequence 7 (genes listed for only part of it)
(1) D-Gluconic acid <=> 2-Dehydro-3-deoxy-D-gluconate. Reaction R01538. No gene is listed for this step.
(2) 2-Dehydro-3-deoxy-D-gluconate <=> 2-Dehydro-3-deoxy-6-phospho-D-gluconate. ATP + 2-Dehydro-3-deoxy-D-gluconate <=> ADP + 2-Dehydro-3-deoxy-6-phospho-D-gluconate (R01541, EC 2.7.1.45). Catalysed by 2-dehydro-3-deoxygluconokinase: Oweho_2215.
(3) 2-Dehydro-3-deoxy-6-phospho-D-gluconate <=> D-Glyceraldehyde 3-phosphate + Pyruvate (R05605, EC 4.1.2.14). Catalysed by 2-dehydro-3-deoxyphosphogluconate aldolase / (4S)-4-hydroxy-2-oxoglutarate aldolase: Oweho_2216.
(4) D-Glyceraldehyde 3-phosphate <=> 3-Phospho-D-glyceroyl phosphate. Reaction R01061 (Oweho_1015, Oweho_1330, Oweho_3507), as in step 3 of reaction sequence 2.
(5) 3-Phospho-D-glyceroyl phosphate <=> 3-Phospho-D-glycerate. Reaction R01512 (Oweho_2346), as in step 2 of reaction sequence 2.

Further reactions
- Acetyl-CoA <=> Malonyl-CoA. ATP + Acetyl-CoA + HCO3- <=> ADP + Orthophosphate + Malonyl-CoA (R00742, EC 6.4.1.2). Catalysed by acetyl-CoA carboxylase, biotin carboxylase subunit: Oweho_2189; acetyl-CoA carboxylase carboxyl transferase subunit alpha: Oweho_1753; acetyl-CoA carboxylase carboxyl transferase subunit beta: Oweho_1515; acetyl-CoA carboxylase biotin carboxyl carrier protein: Oweho_2190.
- Propanoyl-CoA <=> (S)-Methylmalonyl-CoA. ATP + Propanoyl-CoA + HCO3- <=> ADP + Orthophosphate + (S)-Methylmalonyl-CoA (R01859, EC 6.4.1.3). Catalysed by propionyl-CoA carboxylase beta subunit: Oweho_2126.
- (S)-Methylmalonyl-CoA <=> (R)-Methylmalonyl-CoA. (R)-Methylmalonyl-CoA <=> (S)-Methylmalonyl-CoA (R02765, EC 5.1.99.1). Catalysed by methylmalonyl-CoA/ethylmalonyl-CoA epimerase: Oweho_2095.
- (R)-Methylmalonyl-CoA <=> Succinyl-CoA (R00833, EC 5.4.99.2). Catalysed by methylmalonyl-CoA mutase: Oweho_1495, Oweho_1496.
- (S)-3-Hydroxybutanoyl-CoA <=> Acetoacetyl-CoA. (S)-3-Hydroxybutanoyl-CoA + NAD+ <=> Acetoacetyl-CoA + NADH + H+ (R01975, EC 1.1.1.35). Catalysed by 3-hydroxyacyl-CoA dehydrogenase: Oweho_1623.
- Acetoacetyl-CoA <=> Acetyl-CoA. 2 Acetyl-CoA <=> CoA + Acetoacetyl-CoA (R00238, EC 2.3.1.16, 2.3.1.9). Catalysed by acetyl-CoA C-acetyltransferase: Oweho_1078; acetyl-CoA acyltransferase: Oweho_1622.
- 2-Hydroxymuconate semialdehyde <=> 2-Hydroxymuconate. 2-Hydroxymuconate semialdehyde + NAD+ + H2O <=> 2-Hydroxymuconate + NADH + H+ (R02762, EC 1.2.1.85). Catalysed by aminomuconate-semialdehyde/2-hydroxymuconate-6-semialdehyde dehydrogenase: Oweho_2603.
- 2-Hydroxy-5-methyl-cis,cis-muconic semialdehyde <=> 2-Hydroxy-5-methyl-cis,cis-muconate. 2-Hydroxy-5-methyl-cis,cis-muconic semialdehyde + NAD+ + H2O <=> 2-Hydroxy-5-methyl-cis,cis-muconate + NADH + H+ (R05353, EC 1.2.1.85). Catalysed by aminomuconate-semialdehyde/2-hydroxymuconate-6-semialdehyde dehydrogenase: Oweho_2603.
- (2S)-Ethylmalonyl-CoA <=> (2R)-Ethylmalonyl-CoA (R09979, EC 5.1.99.1). Catalysed by methylmalonyl-CoA/ethylmalonyl-CoA epimerase: Oweho_2095.
- Oxaloacetate + Acetyl-CoA <=> Citrate. Citrate + CoA <=> Acetyl-CoA + H2O + Oxaloacetate (R00351, EC 2.3.3.1). Catalysed by citrate synthase: Oweho_3089.
- Isocitrate <=> Oxalosuccinate. Isocitrate + NADP+ <=> Oxalosuccinate + NADPH + H+ (R01899, EC 1.1.1.42). Catalysed by isocitrate dehydrogenase: Oweho_0558.
- Oxalosuccinate <=> 2-Oxoglutarate. Oxalosuccinate <=> 2-Oxoglutarate + CO2 (R00268, EC 1.1.1.42). Catalysed by isocitrate dehydrogenase: Oweho_0558.
- 2-Oxoglutarate <=> L-Glutamate. L-Glutamate + NADP+ + H2O <=> 2-Oxoglutarate + Ammonia + NADPH + H+ (R00248, EC 1.4.1.3, 1.4.1.4). Catalysed by glutamate dehydrogenase (NAD(P)+): Oweho_3153, Oweho_3438; glutamate dehydrogenase (NADP+): Oweho_2160.
- 5-Aminopentanoate <=> 5-Oxopentanoate. 5-Aminopentanoate + 2-Oxoglutarate <=> 5-Oxopentanoate + L-Glutamate (R02274, EC 2.6.1.48). Catalysed by 4-aminobutyrate aminotransferase / (S)-3-amino-2-methylpropionate transaminase / 5-aminovalerate transaminase: Oweho_2527.
- 5-Oxopentanoate <=> Glutarate. 5-Oxopentanoate + NAD+ + H2O <=> Glutarate + NADH + H+ (R02401, EC 1.2.1.20). Catalysed by succinate-semialdehyde dehydrogenase / glutarate-semialdehyde dehydrogenase: Oweho_1244.
- (S)-2-Hydroxyglutarate <=> 2-Oxoglutarate. (S)-2-Hydroxyglutarate + Quinone <=> 2-Oxoglutarate + Hydroquinone (R12217, EC 1.1.5.13). Catalysed by (S)-2-hydroxyglutarate dehydrogenase: Oweho_1265.
- Glutaryl-CoA <=> Crotonoyl-CoA. Glutaryl-CoA + Electron-transferring flavoprotein <=> Crotonoyl-CoA + Reduced electron-transferring flavoprotein + CO2 (R02488, EC 1.3.8.6). Catalysed by glutaryl-CoA dehydrogenase: Oweho_2244, Oweho_2714.
- L-2-Aminoadipate 6-semialdehyde <=> L-2-Aminoadipate (R13037). Catalysed by L-aminoadipate-semialdehyde dehydrogenase: Oweho_2331.
- Glycine <=> L-Serine. 5,10-Methylenetetrahydrofolate + Glycine + H2O <=> Tetrahydrofolate + L-Serine (R00945, EC 2.1.2.1). Catalysed by glycine hydroxymethyltransferase: Oweho_0923.
- 2-Phospho-D-glycerate <=> Phosphoenolpyruvate. 2-Phospho-D-glycerate <=> Phosphoenolpyruvate + H2O (R00658, EC 4.2.1.11). Catalysed by enolase 1/2/3: Oweho_3088.
- Acetate <=> Acetyl-CoA. ATP + Acetate + CoA <=> AMP + Diphosphate + Acetyl-CoA (R00235, EC 6.2.1.1). Catalysed by acetyl-CoA synthetase: Oweho_1612.
- 10-Formyltetrahydrofolate <=> 5,10-Methenyltetrahydrofolate. 5,10-Methenyltetrahydrofolate + H2O <=> 10-Formyltetrahydrofolate + H+ (R01655, EC 3.5.4.9). Catalysed by methylenetetrahydrofolate dehydrogenase (NADP+) / methenyltetrahydrofolate cyclohydrolase: Oweho_0915.
- 5,10-Methenyltetrahydrofolate <=> 5,10-Methylenetetrahydrofolate. 5,10-Methylenetetrahydrofolate + NADP+ <=> 5,10-Methenyltetrahydrofolate + NADPH (R01220, EC 1.5.1.5). Catalysed by methylenetetrahydrofolate dehydrogenase (NADP+) / methenyltetrahydrofolate cyclohydrolase: Oweho_0915.
- 5,10-Methylenetetrahydrofolate <=> 5-Methyltetrahydrofolate. 5-Methyltetrahydrofolate + NAD+ <=> 5,10-Methylenetetrahydrofolate + NADH + H+ (R07168, EC 1.5.1.54). Catalysed by methylenetetrahydrofolate reductase (NADH): Oweho_3158.
- (2R)-3-Sulfolactate <=> 3-Sulfopyruvate. (2R)-3-Sulfolactate + NAD+ <=> 3-Sulfopyruvate + NADH + H+ (R07136, EC 1.1.1.37). Catalysed by malate dehydrogenase: Oweho_0241.
- L-Aspartate <=> 4-Phospho-L-aspartate. ATP + L-Aspartate <=> ADP + 4-Phospho-L-aspartate (R00480, EC 2.7.2.4). Catalysed by aspartate kinase: Oweho_1658.
- 4-Phospho-L-aspartate <=> L-Aspartate 4-semialdehyde. L-Aspartate 4-semialdehyde + Orthophosphate + NADP+ <=> 4-Phospho-L-aspartate + NADPH + H+ (R02291, EC 1.2.1.11). Catalysed by aspartate-semialdehyde dehydrogenase: Oweho_2433.
- D-Fructose 6-phosphate <=> D-Fructose 1,6-bisphosphate. ATP + D-Fructose 6-phosphate <=> ADP + D-Fructose 1,6-bisphosphate (R00756, EC 2.7.1.11). Catalysed by 6-phosphofructokinase 1: Oweho_1329.
- Oxaloacetate <=> Phosphoenolpyruvate. ATP + Oxaloacetate <=> ADP + Phosphoenolpyruvate + CO2 (R00341, EC 4.1.1.49). Catalysed by phosphoenolpyruvate carboxykinase (ATP): Oweho_3163.
- (S)-Malate <=> Pyruvate + CO2. (S)-Malate + NADP+ <=> Pyruvate + CO2 + NADPH + H+ (R00216, EC 1.1.1.40). Catalysed by malate dehydrogenase (oxaloacetate-decarboxylating)(NADP+): Oweho_2753.
- (Z)-But-2-ene-1,2,3-tricarboxylate <=> (2S,3R)-3-Hydroxybutane-1,2,3-tricarboxylate. (2S,3R)-3-Hydroxybutane-1,2,3-tricarboxylate <=> (Z)-But-2-ene-1,2,3-tricarboxylate + H2O (R04425, EC 4.2.1.99). Catalysed by aconitate hydratase 2 / 2-methylisocitrate dehydratase: Oweho_1301; aconitate hydratase A / 2-methylisocitrate dehydratase: Oweho_1302.
- Nitrous oxide <=> Nitrogen. Nitrogen + 2 Ferricytochrome c + H2O <=> Nitrous oxide + 2 Ferrocytochrome c + 2 H+ (R02804, EC 1.7.2.4). Catalysed by nitrous-oxide reductase: Oweho_3463.
- Acetaldehyde <=> Acetate. Acetaldehyde + NAD+ + H2O <=> Acetate + NADH + H+ (R00710, EC 1.2.1.3). Catalysed by aldehyde dehydrogenase (NAD+): Oweho_2057.
- Acetaldehyde <=> Acetate. Acetaldehyde + NADP+ + H2O <=> Acetate + NADPH + H+ (R00711, EC 1.2.1.-). Catalysed by aldehyde dehydrogenase: Oweho_1614.
- Fumarate + Acetoacetate <=> 4-Fumarylacetoacetate. Acetoacetate + Fumarate <=> 4-Fumarylacetoacetate + H2O (R01364, EC 3.7.1.2). Catalysed by fumarylacetoacetase: Oweho_0924.
- Pyruvate <=> Phosphoenolpyruvate. ATP + Pyruvate <=> ADP + Phosphoenolpyruvate (R00200, EC 2.7.1.40). Catalysed by pyruvate kinase: Oweho_2354.
- Pyruvate <=> Acetyl-CoA. Pyruvate + CoA + NAD+ <=> Acetyl-CoA + CO2 + NADH + H+ (R00209, EC 1.2.1.104). Catalysed by pyruvate dehydrogenase E1 component subunit alpha: Oweho_1766; pyruvate dehydrogenase E1 component subunit beta: Oweho_2969; dihydrolipoyl dehydrogenase: Oweho_0219, Oweho_1797; pyruvate dehydrogenase E2 component (dihydrolipoyllysine-residue acetyltransferase): Oweho_1765.
- Succinate semialdehyde <=> Succinate. Succinate semialdehyde + NAD+ + H2O <=> Succinate + NADH + H+ (R00713, EC 1.2.1.16). Catalysed by succinate-semialdehyde dehydrogenase / glutarate-semialdehyde dehydrogenase: Oweho_1244.
- Succinate semialdehyde <=> Succinate. Succinate semialdehyde + NADP+ + H2O <=> Succinate + NADPH + H+ (R00714, EC 1.2.1.16, 1.2.1.79). Catalysed by succinate-semialdehyde dehydrogenase / glutarate-semialdehyde dehydrogenase: Oweho_1244.
- (S)-3-Hydroxybutanoyl-CoA <=> Acetoacetyl-CoA. (S)-3-Hydroxybutanoyl-CoA + NADP+ <=> Acetoacetyl-CoA + NADPH + H+ (R01976, EC 1.1.1.157). Catalysed by 3-hydroxybutyryl-CoA dehydrogenase: Oweho_0631, Oweho_2257.
- L-Glutamate <=> 2-Oxoglutarate. L-Glutamate + NAD+ + H2O <=> 2-Oxoglutarate + Ammonia + NADH + H+ (R00243, EC 1.4.1.3). Catalysed by glutamate dehydrogenase (NAD(P)+): Oweho_3153, Oweho_3438.
- 2-Oxoglutarate <=> Succinyl-CoA. 2-Oxoglutarate + CoA + NAD+ <=> Succinyl-CoA + CO2 + NADH + H+ (R08549, EC 1.2.1.105). Catalysed by 2-oxoglutarate dehydrogenase E1 component: Oweho_2023; dihydrolipoyl dehydrogenase: Oweho_0219, Oweho_1797; 2-oxoglutarate dehydrogenase E2 component (dihydrolipoamide succinyltransferase): Oweho_0996, Oweho_2024.
- 4-Aminobutanoate <=> Succinate semialdehyde. 4-Aminobutanoate + 2-Oxoglutarate <=> Succinate semialdehyde + L-Glutamate (R01648, EC 2.6.1.19). Catalysed by 4-aminobutyrate aminotransferase / (S)-3-amino-2-methylpropionate transaminase / 5-aminovalerate transaminase: Oweho_2527.
- L-Glutamate <=> L-Glutamyl-tRNA(Glu). tRNA(Glu) + L-Glutamate + ATP <=> L-Glutamyl-tRNA(Glu) + Diphosphate + AMP (R05578, EC 6.1.1.17). Catalysed by glutamyl-tRNA synthetase: Oweho_2340.
- L-Glutamyl-tRNA(Glu) <=> (S)-4-Amino-5-oxopentanoate. L-Glutamyl-tRNA(Glu) + NADPH + H+ <=> (S)-4-Amino-5-oxopentanoate + tRNA(Glu) + NADP+ (R04109, EC 1.2.1.70). Catalysed by glutamyl-tRNA reductase: Oweho_1535.
- (S)-4-Amino-5-oxopentanoate <=> 5-Aminolevulinate. 5-Aminolevulinate <=> (S)-4-Amino-5-oxopentanoate (R02272, EC 5.4.3.8). Catalysed by glutamate-1-semialdehyde 2,1-aminomutase: Oweho_1542.
- 5-Aminolevulinate <=> Porphobilinogen. 2 5-Aminolevulinate <=> Porphobilinogen + 2 H2O (R00036, EC 4.2.1.24). Catalysed by porphobilinogen synthase: Oweho_1540.
- Porphobilinogen <=> Hydroxymethylbilane. 4 Porphobilinogen + H2O <=> Hydroxymethylbilane + 4 Ammonia (R00084, EC 2.5.1.61). Catalysed by hydroxymethylbilane synthase: Oweho_1536.
- Hydroxymethylbilane <=> Uroporphyrinogen III. Hydroxymethylbilane <=> Uroporphyrinogen III + H2O (R03165, EC 4.2.1.75). Catalysed by uroporphyrinogen-III synthase: Oweho_1537, Oweho_2716.
- 3-Phospho-D-glycerate <=> 3-Phosphonooxypyruvate. 3-Phospho-D-glycerate + NAD+ <=> 3-Phosphonooxypyruvate + NADH + H+ (R01513, EC 1.1.1.95). Catalysed by D-3-phosphoglycerate dehydrogenase / 2-oxoglutarate reductase: Oweho_0105, Oweho_1738.
- Glycerone phosphate <=> Methylglyoxal. Glycerone phosphate <=> Methylglyoxal + Orthophosphate (R01016, EC 4.2.3.3). Catalysed by methylglyoxal synthase: Oweho_1333.
- D-Ribose 5-phosphate <=> 5-Phospho-alpha-D-ribose 1-diphosphate. ATP + D-Ribose 5-phosphate <=> AMP + 5-Phospho-alpha-D-ribose 1-diphosphate (R01049, EC 2.7.6.1). Catalysed by ribose-phosphate pyrophosphokinase: Oweho_2694.
- L-Serine <=> 5,10-Methylenetetrahydromethanopterin. L-Serine + 5,6,7,8-Tetrahydromethanopterin <=> 5,10-Methylenetetrahydromethanopterin + Glycine + H2O (R09099, EC 2.1.2.1). Catalysed by glycine hydroxymethyltransferase: Oweho_0923.
- 2-Phospho-D-glycerate <=> 3-Phospho-D-glycerate (R01518, EC 5.4.2.12). Catalysed by 2,3-bisphosphoglycerate-independent phosphoglycerate mutase: Oweho_3123.
- alpha-D-Glucose 6-phosphate <=> beta-D-Fructose 6-phosphate (R02740, EC 5.3.1.9). Catalysed by glucose-6-phosphate isomerase: Oweho_2758; glucose/mannose-6-phosphate isomerase: Oweho_2560.
- Homogentisate <=> 4-Maleylacetoacetate. Homogentisate + Oxygen <=> 4-Maleylacetoacetate (R02519, EC 1.13.11.5). Catalysed by homogentisate 1,2-dioxygenase: Oweho_2010.
- L-Aspartate 4-semialdehyde <=> (2S,4S)-4-Hydroxy-2,3,4,5-tetrahydrodipicolinate. L-Aspartate 4-semialdehyde + Pyruvate <=> (2S,4S)-4-Hydroxy-2,3,4,5-tetrahydrodipicolinate + H2O (R10147, EC 4.3.3.7). Catalysed by 4-hydroxy-tetrahydrodipicolinate synthase: Oweho_0747.
- 3-Hydroxypimeloyl-CoA <=> 3-Oxopimeloyl-CoA. 3-Hydroxypimeloyl-CoA + NAD+ <=> 3-Oxopimeloyl-CoA + NADH + H+ (R05305, EC 1.1.1.35). Catalysed by 3-hydroxyacyl-CoA dehydrogenase: Oweho_1623.
- 3-Oxopimeloyl-CoA <=> Glutaryl-CoA. 3-Oxopimeloyl-CoA + CoA <=> Glutaryl-CoA + Acetyl-CoA (R05586, EC 2.3.1.16). Catalysed by acetyl-CoA acyltransferase: Oweho_1622.
- Ammonia <=> L-Glutamine. ATP + L-Glutamate + Ammonia <=> ADP + Orthophosphate + L-Glutamine (R00253, EC 6.3.1.2). Catalysed by glutamine synthetase: Oweho_1430.
- 3'-Phosphoadenylyl sulfate <=> Adenylyl sulfate. 3'-Phosphoadenylyl sulfate + H2O <=> Adenylyl sulfate + Orthophosphate (R00508, EC 3.1.3.7). Catalysed by 3'(2'), 5'-bisphosphate nucleotidase: Oweho_1908; bifunctional oligoribonuclease and PAP phosphatase NrnA: Oweho_1258.
- Thiosulfate <=> Sulfite. Thiosulfate + Cyanide ion <=> Sulfite + Thiocyanate (R01931, EC 2.8.1.1). Catalysed by thiosulfate sulfurtransferase: Oweho_2736, Oweho_3433.
- UDP-glucose <=> UDP-glucuronate. UDP-glucose + H2O + 2 NAD+ <=> UDP-glucuronate + 2 NADH + 2 H+ (R00286, EC 1.1.1.22). Catalysed by UDPglucose 6-dehydrogenase: Oweho_1670.
- D-Fructose 1-phosphate <=> Glycerone phosphate. D-Fructose 1-phosphate <=> Glycerone phosphate + D-Glyceraldehyde (R02568, EC 4.1.2.13). Catalysed by fructose-bisphosphate aldolase, class I: Oweho_1514.
- D-Glucose 1-phosphate <=> alpha-D-Glucose. D-Glucose 1-phosphate + H2O <=> alpha-D-Glucose + Orthophosphate (R00947, EC 3.1.3.10). Catalysed by glucose-1-phosphatase: Oweho_2094.
- Benzoyl phosphate <=> Benzoate. Benzoyl phosphate + H2O <=> Benzoate + Orthophosphate (R01421, EC 3.6.1.7). Catalysed by acylphosphatase: Oweho_2049.
- Cholesterol <=> Cholest-4-en-3-one. Cholesterol + Oxygen <=> Cholest-4-en-3-one + Hydrogen peroxide (R01459, EC 1.1.3.6). Catalysed by cholesterol oxidase: Oweho_0738.
- Pyridoxamine <=> Pyridoxal. Pyridoxamine + H2O + Oxygen <=> Pyridoxal + Ammonia + Hydrogen peroxide (R01710, EC 1.4.3.5). Catalysed by pyridoxamine 5'-phosphate oxidase: Oweho_0621.
- Pyridoxine <=> Pyridoxal. Pyridoxine + Oxygen <=> Pyridoxal + Hydrogen peroxide (R01711, EC 1.4.3.5). Catalysed by pyridoxamine 5'-phosphate oxidase: Oweho_0621.
- L-Threonine <=> Glycine. L-Threonine <=> Glycine + Acetaldehyde (R00751, EC 4.1.2.48). Catalysed by threonine aldolase: Oweho_1643.
- L-Homoserine <=> L-Aspartate 4-semialdehyde. L-Homoserine + NAD+ <=> L-Aspartate 4-semialdehyde + NADH + H+ (R01773, EC 1.1.1.3). Catalysed by homoserine dehydrogenase: Oweho_2589.
- L-Homoserine <=> L-Aspartate 4-semialdehyde. L-Homoserine + NADP+ <=> L-Aspartate 4-semialdehyde + NADPH + H+ (R01775, EC 1.1.1.3). Catalysed by homoserine dehydrogenase: Oweho_2589.
- L-Rhamnose <=> L-Rhamnulose (R02437, EC 5.3.1.14). Catalysed by L-rhamnose isomerase / sugar isomerase: Oweho_2033.
- LL-2,6-Diaminoheptanedioate <=> meso-2,6-Diaminoheptanedioate (R02735, EC 5.1.1.7). Catalysed by diaminopimelate epimerase: Oweho_1013.
- meso-2,6-Diaminoheptanedioate <=> L-Lysine. meso-2,6-Diaminoheptanedioate <=> L-Lysine + CO2 (R00451, EC 4.1.1.20). Catalysed by diaminopimelate decarboxylase: Oweho_1666.
- D-Allose 6-phosphate <=> D-Allulose 6-phosphate (R09030, EC 5.3.1.6). Catalysed by ribose 5-phosphate isomerase B: Oweho_2307.
- 3-Hydroxy-3-(4-methylpent-3-en-1-yl)glutaryl-CoA <=> 7-Methyl-3-oxo-6-octenoyl-CoA. 3-Hydroxy-3-(4-methylpent-3-en-1-yl)glutaryl-CoA <=> 7-Methyl-3-oxo-6-octenoyl-CoA + Acetate (R08090, EC 4.1.3.4). Catalysed by hydroxymethylglutaryl-CoA lyase: Oweho_0693.
- 7-Methyl-3-oxo-6-octenoyl-CoA <=> 5-Methylhex-4-enoyl-CoA + Acetyl-CoA. 7-Methyl-3-oxo-6-octenoyl-CoA + CoA <=> 5-Methylhex-4-enoyl-CoA + Acetyl-CoA (R08091, EC 2.3.1.16). Catalysed by acetyl-CoA acyltransferase: Oweho_1622.
- 5-Methyl-3-oxo-4-hexenoyl-CoA <=> 3-Methylcrotonyl-CoA. 5-Methyl-3-oxo-4-hexenoyl-CoA + CoA <=> 3-Methylcrotonyl-CoA + Acetyl-CoA (R08095, EC 2.3.1.16). Catalysed by acetyl-CoA acyltransferase: Oweho_1622.
- O-Phospho-L-serine <=> 3-Phosphonooxypyruvate. O-Phospho-L-serine + 2-Oxoglutarate <=> 3-Phosphonooxypyruvate + L-Glutamate (R04173, EC 2.6.1.52). Catalysed by phosphoserine aminotransferase: Oweho_1739.
- 2,3,4,5-Tetrahydrodipicolinate <=> (2S,4S)-4-Hydroxy-2,3,4,5-tetrahydrodipicolinate. 2,3,4,5-Tetrahydrodipicolinate + NAD+ + H2O <=> (2S,4S)-4-Hydroxy-2,3,4,5-tetrahydrodipicolinate + NADH + H+ (R04198, EC 1.17.1.8). Catalysed by 4-hydroxy-tetrahydrodipicolinate reductase: Oweho_0369.
- 2,3,4,5-Tetrahydrodipicolinate <=> (2S,4S)-4-Hydroxy-2,3,4,5-tetrahydrodipicolinate. 2,3,4,5-Tetrahydrodipicolinate + NADP+ + H2O <=> (2S,4S)-4-Hydroxy-2,3,4,5-tetrahydrodipicolinate + NADPH + H+ (R04199, EC 1.17.1.8). Catalysed by 4-hydroxy-tetrahydrodipicolinate reductase: Oweho_0369.
- 2,3,4,5-Tetrahydrodipicolinate <=> N-Succinyl-2-L-amino-6-oxoheptanedioate. Succinyl-CoA + 2,3,4,5-Tetrahydrodipicolinate + H2O <=> CoA + N-Succinyl-2-L-amino-6-oxoheptanedioate (R04365, EC 2.3.1.117). Catalysed by 2,3,4,5-tetrahydropyridine-2,6-dicarboxylate N-succinyltransferase: Oweho_1202.
- N-Succinyl-LL-2,6-diaminoheptanedioate <=> N-Succinyl-2-L-amino-6-oxoheptanedioate. N-Succinyl-LL-2,6-diaminoheptanedioate + 2-Oxoglutarate <=> N-Succinyl-2-L-amino-6-oxoheptanedioate + L-Glutamate (R04475, EC 2.6.1.17). Catalysed by acetylornithine/N-succinyldiaminopimelate aminotransferase: Oweho_3501.
- Chloroacetaldehyde <=> Chloroacetic acid. Chloroacetaldehyde + NAD+ + H2O <=> Chloroacetic acid + NADH + H+ (R05286, EC 1.2.1.3). Catalysed by aldehyde dehydrogenase (NAD+): Oweho_2057.
- Chloroacetic acid <=> Glycolate. Chloroacetic acid + H2O <=> Glycolate + Hydrochloric acid (R05287, EC 3.8.1.2). Catalysed by 2-haloacid dehalogenase: Oweho_2503.
- trans-3-Chloroallyl aldehyde <=> trans-3-Chloroacrylic acid. trans-3-Chloroallyl aldehyde + H2O <=> trans-3-Chloroacrylic acid + 2 H+ (R05237, EC 1.2.1.3). Catalysed by aldehyde dehydrogenase (NAD+): Oweho_2057.
- cis-3-Chloroallyl aldehyde <=> cis-3-Chloroacrylic acid. cis-3-Chloroallyl aldehyde + H2O <=> cis-3-Chloroacrylic acid + 2 H+ (R05238, EC 1.2.1.3). Catalysed by aldehyde dehydrogenase (NAD+): Oweho_2057.
- Benzoylacetyl-CoA <=> Benzoyl-CoA. Benzoylacetyl-CoA + CoA <=> Benzoyl-CoA + Acetyl-CoA (R05506, EC 2.3.1.16). Catalysed by acetyl-CoA acyltransferase: Oweho_1622.
- 2-Aminoethylphosphonate <=> Phosphonoacetaldehyde. 2-Aminoethylphosphonate + Oxygen + H2O <=> Phosphonoacetaldehyde + Ammonia + Hydrogen peroxide (R13389, EC 1.5.3.27). Catalysed by 2-(methylaminoethyl)phosphonate oxidase: Oweho_2317.
- 3,24-Dioxocholest-4-en-26-oyl-CoA <=> 3-Oxochol-4-en-24-oyl-CoA. 3,24-Dioxocholest-4-en-26-oyl-CoA + CoA <=> 3-Oxochol-4-en-24-oyl-CoA + Propanoyl-CoA (R13467, EC 2.3.1.16). Catalysed by acetyl-CoA acyltransferase: Oweho_1622.
- 3,22-Dioxochol-4-en-24-oyl-CoA <=> 3-Oxopregnene-20-carboxyl-CoA. 3,22-Dioxochol-4-en-24-oyl-CoA + CoA <=> 3-Oxopregnene-20-carboxyl-CoA + Acetyl-CoA (R13471, EC 2.3.1.16). Catalysed by acetyl-CoA acyltransferase: Oweho_1622.
- 3-[(3aS,4S,5R,7aS)-5-Hydroxy-7a-methyl-1-oxooctahydro-1H-inden-4-yl]-3-oxopropanoyl-CoA <=> (3aS,4S,5R,7aS)-5-Hydroxy-7a-methyl-1-oxooctahydro-1H-indene-4-carboxyl-CoA + Acetyl-CoA. 3-[(3aS,4S,5R,7aS)-5-Hydroxy-7a-methyl-1-oxooctahydro-1H-inden-4-yl]-3-oxopropanoyl-CoA + CoA <=> (3aS,4S,5R,7aS)-5-Hydroxy-7a-methyl-1-oxooctahydro-1H-indene-4-carboxyl-CoA + Acetyl-CoA (R13479, EC 2.3.1.16). Catalysed by acetyl-CoA acyltransferase: Oweho_1622.
- 9-Carboxy-6-methyl-3,7-dioxononanoyl-CoA <=> 7-Carboxy-4-methyl-5-oxoheptanoyl-CoA. 9-Carboxy-6-methyl-3,7-dioxononanoyl-CoA + CoA <=> 7-Carboxy-4-methyl-5-oxoheptanoyl-CoA + Acetyl-CoA (R13483, EC 2.3.1.16). Catalysed by acetyl-CoA acyltransferase: Oweho_1622.

Other genes on the map
- Oweho_2212: cupin domain-containing protein [K26933; EC 4.2.99.25]

The pathway described above: Microbial metabolism in diverse environments - Owenweeksia hongkongensis
KEGG pathway oho01120
Class: Pathway map

Modules complete in this genome
- Pentose phosphate pathway, non-oxidative phase, fructose-6P => ribose-5P (M00007)
